Terpenoid backbone biosynthesis in Lactobacillus gasseri DSM 14869
Subsystem of Lactobacillus gasseri DSM 14869 (Tjmoutinho/Lactobacillus), a genome-scale metabolic model of Lactobacillus gasseri DSM 14869. It holds 9 reactions and 9 genes.
The model file names no subsystems; reactions are grouped by the subsystem or pathway that their identifiers have in BiGG, VMH, KEGG or MetaCyc, so a group may be only a fragment of its pathway.

reaction | equation | compartment | EC | gene rule | PMID
rxn01607_c: ATP:(R)-mevalonate 5-phosphotransferase | ATP + Mevalonic acid <=> ADP + H+ + 5-phosphomevalonate | cytosol | 2.7.1.36 | 1380360_._3_._peg_._552 or 1380360_._3_._peg_._1481 | -
rxn02322_c: ATP:(R)-5-phosphomevalonate phosphotransferase | ATP + H+ + 5-phosphomevalonate <=> ADP + 5-diphosphomevalonate | cytosol | 2.7.4.2 | 1380360_._3_._peg_._550 | -
rxn00829_c: ATP:(R)-5-diphosphomevalonate carboxy-lyase (adding ATP; isopentenyl-diphosphate-forming) | ATP + 5-diphosphomevalonate => ADP + Phosphate + CO2 + Isopentenyldiphosphate | cytosol | 4.1.1.33 | 1380360_._3_._peg_._551 | -
rxn01486_c: trans,trans-Farnesyl-diphosphate:isopentenyl-diphosphate farnesyltranstransferase | Isopentenyldiphosphate + Farnesyldiphosphate => PPi + H+ + Geranylgeranyl diphosphate | cytosol | 2.5.1.29 | 1380360_._3_._peg_._1142 | -
rxn00830_c: Isopentenyl-diphosphate delta3-delta2-isomerase | Isopentenyldiphosphate <=> DMAPP | cytosol | 5.3.3.2 | 1380360_._3_._peg_._549 | -
rxn01213_c: Dimethylallyl-diphosphate:isopentenyl-diphosphate | Isopentenyldiphosphate + DMAPP => PPi + H+ + Geranyldiphosphate | cytosol | 2.5.1.1 | 1380360_._3_._peg_._845 | -
rxn01466_c: Geranyl-diphosphate:isopentenyl-diphosphate geranyltrans-transferase | Isopentenyldiphosphate + Geranyldiphosphate => PPi + H+ + Farnesyldiphosphate | cytosol | 2.5.1.10 | 1380360_._3_._peg_._845 or 1380360_._3_._peg_._845 | -
rxn09345_c: Undecaprenyl diphosphate synthase | 8 Isopentenyldiphosphate + Farnesyldiphosphate <=> 8 PPi + 8 H+ + Bactoprenyl diphosphate | cytosol | 2.5.1.31 | 1380360_._3_._peg_._793 | -
rxn01500_c: (R)-Mevalonate:NAD+ oxidoreductase (CoA-acetylating) | 2 NAD + CoA + Mevalonic acid <=> 2 NADH + 2 H+ + HMG-CoA | cytosol | 1.1.1.88 | 1380360_._3_._peg_._169 | -